De Novo Triacylglycerol Biosynthesis TG(18:3(6Z,9Z,12Z)/18:3(9Z,12Z,15Z)/18:3(9Z,12Z,15Z)) (SMP0075631, PW076647)

Organism: Bos taurus
Category: Metabolic
Propagated by homology from PW025535

Steps
1. NADH + Dihydroxyacetone phosphate + Hydrogen Ion => NAD + Glycerol 3-phosphate; catalysed by Glycerol-3-phosphate dehydrogenase [NAD(+)], cytoplasmic (GPD1)
2. gamma-Linolenoyl-CoA + Glycerol 3-phosphate => Coenzyme A + LPA(18:3(6Z,9Z,12Z)/0:0); catalysed by Dihydroxyacetone phosphate acyltransferase (GNPAT)
3. Transport: LPA(18:3(6Z,9Z,12Z)/0:0) [Mitochondrial Outer Membrane] => LPA(18:3(6Z,9Z,12Z)/0:0) [Endoplasmic Reticulum Membrane]
4. alpha-Linolenoyl-CoA + LPA(18:3(6Z,9Z,12Z)/0:0) => Coenzyme A + PA(18:3(6Z,9Z,12Z)/18:3(9Z,12Z,15Z)); catalysed by 1-acyl-sn-glycerol-3-phosphate acyltransferase alpha (AGPAT1)
5. Water + PA(18:3(6Z,9Z,12Z)/18:3(9Z,12Z,15Z)) => DG(18:3(6Z,9Z,12Z)/18:3(9Z,12Z,15Z)/0:0) + Phosphate; catalysed by Lipin 1 (LPIN1)
6. alpha-Linolenoyl-CoA + DG(18:3(6Z,9Z,12Z)/18:3(9Z,12Z,15Z)/0:0) => Coenzyme A + TG(18:3(6Z,9Z,12Z)/18:3(9Z,12Z,15Z)/18:3(9Z,12Z,15Z)); catalysed by Diacylglycerol O-acyltransferase 1 (DGAT1)

Linked pathways
Glycolysis via Dihydroxyacetone phosphate

Proteins
Glycerol-3-phosphate dehydrogenase [NAD(+)], cytoplasmic (GPD1, Q5EA88); Dihydroxyacetone phosphate acyltransferase (GNPAT, A4IF87); Lipin 1 (LPIN1, E1BPE8); Diacylglycerol O-acyltransferase 1 (DGAT1, Q8MK44); 1-acyl-sn-glycerol-3-phosphate acyltransferase alpha (AGPAT1, Q95JH2)

Metabolites
Coenzyme A; DG(18:3(6Z,9Z,12Z)/18:3(9Z,12Z,15Z)/0:0); Dihydroxyacetone phosphate; Glycerol 3-phosphate; Hydrogen Ion; LPA(18:3(6Z,9Z,12Z)/0:0); NAD; NADH; PA(18:3(6Z,9Z,12Z)/18:3(9Z,12Z,15Z)); Phosphate; TG(18:3(6Z,9Z,12Z)/18:3(9Z,12Z,15Z)/18:3(9Z,12Z,15Z)); Water; alpha-Linolenoyl-CoA; gamma-Linolenoyl-CoA

Description
A triglyceride (TG, triacylglycerol, TAG, or triacylglyceride) is an ester derived from glycerol and three fatty acids. Triglycerides are the main constituents of body fat in humans and other animals, as well as vegetable fat. They are also present in the blood to enable the bidirectional transference of adipose fat and blood glucose from the liver, and are a major component of human skin oils (Wikipedia). De novo biosynthesis of triglycerides is also known as the phosphatidic acid pathway, and it is mainly associated with the liver and adipose tissue. All membrane-localized enzymes are coloured dark green in the image. First, dihydroxyacetone phosphate (or glycerone phosphate) from glycolysis is used by the cytosolic enzyme glycerol-3-phosphate dehydrogenase [NAD(+)] to synthesize sn-glycerol 3-phosphate. Second, the mitochondrial outer membrane enzyme glycerol-3-phosphate acyltransferase esterifies an acyl-group to the sn-1 position of sn-glycerol 3-phosphate to form 1-acyl-sn-glycerol 3-phosphate (lysophosphatidic acid or LPA). The next three steps are localized to the endoplasmic reticulum membrane. The enzyme 1-acyl-sn-glycerol-3-phosphate acyltransferase converts LPA into phosphatidic acid (1,2-diacyl-sn-glycerol 3-phosphate) by esterifying an acyl-group to the sn-2 position of the glycerol backbone. Next, magnesium-dependent phosphatidate phosphatase catalyzes the conversion of phosphatidic acid into diacylglycerol. Last, the enzyme diacylglycerol O-acyltransferase synthesizes triacylglycerol from diacylglycerol and a fatty acyl-CoA.

References
PMID 8944226